SRR9274897.asm1 (Gibbons-Lab/2021_microbiome_course_data): Anaplerotic Reactions
Organism: an organism or community that the file does not name
4 reactions and 4 genes.
The model file names no subsystems; reactions are grouped by the subsystem or pathway that their identifiers have in BiGG, VMH, KEGG or MetaCyc, so a group may be only a fragment of its pathway.

- L-Malate + NAD+ => CO2 + NADH + Pyruvate in the cytosol. Malic enzyme (NAD) (EC 1.1.1.38, 1.1.1.39), encoded by k141_139_5. Rhea 12653, 12654; KEGG R00214; MetaNetX MNXR101446.
- L-Malate + NADP+ => CO2 + NADPH + Pyruvate in the cytosol. Malic enzyme (NADP) (EC 1.1.1.40), encoded by k141_139_5. Rhea 18253, 18254; KEGG R00216; MetaNetX MNXR101443.
- H2O + Diphosphate => H+ + 2 Phosphate in the cytosol. Inorganic diphosphatase (EC 3.6.1.1), encoded by k141_167_228 or k141_170_178. Rhea 24576, 24577; KEGG R00004; MetaNetX MNXR100808.
- ATP + Oxaloacetate => ADP + CO2 + Phosphoenolpyruvate in the cytosol. Phosphoenolpyruvate carboxykinase (EC 4.1.1.49), encoded by k141_163_40. Rhea 18617, 18618; KEGG R00341; MetaNetX MNXR103099.

Genes: k141_139_5, k141_167_228, k141_170_178, k141_163_40